A KEGG organism pathway
Organism: Streptococcus pneumoniae SPN994039 (serotype 3) (Prokaryotes > Bacteria > Bacilli > Streptococcus)
Genes are placed on KEGG's reference pathway by orthology. The organism may not use every step.

## Interactions and regulation (reference wiring, genes placed by orthology)
  SPN994039_00100 [ampC] inhibits beta-Lactam antibiotics.

## Genes
  SPN994039_00100: putative exported protein [K01467; EC 3.5.2.6]

This pathway is beta-Lactam resistance - Streptococcus pneumoniae SPN994039 (serotype 3).
KEGG pathway spno01501
Class: Human Diseases > Drug resistance: antimicrobial

The beta-lactam antibiotics are the most widely used group of antibiotics, which exert their effect by interfering with the structural crosslinking of peptidoglycans in bacterial cell walls. Over the past decades, a rapid increase in the number of beta-lactam-resistant clinical isolates is observed. Bacterial resistance to beta-lactam antibiotics can be achieved by any of the following strategies: producing inactivating enzymes called beta-lactamases, altering the beta-lactam targets of penicillin-binding proteins (PBPs), reducing transport of beta-lactams into the periplasmic space via changes in porins, and using the mechanisms for exclusion of beta-lactams by way of efflux pumps. Resistance may result from intrinsic properties of organisms, through gene mutations, and through plasmid- and transposon-specified genes.
